A KEGG organism pathway
Organism: Helicobacter pylori oki128 (Prokaryotes > Bacteria > Campylobacterota > Helicobacter)
The steps and any description are KEGG's general ones. This genome's genes are matched to them by orthology.

[Reactions]
- beta-Alanine => Pantothenate. ATP + (R)-Pantoate + beta-Alanine <=> AMP + Diphosphate + Pantothenate (R02473, EC 6.3.2.1). Catalysed by pantoate--beta-alanine ligase: HPOKI128_07740.
- L-Aspartate => beta-Alanine. L-Aspartate <=> beta-Alanine + CO2 (R00489, EC 4.1.1.11). Catalysed by aspartate 1-decarboxylase: HPOKI128_06125.

Name of this pathway: beta-Alanine metabolism - Helicobacter pylori oki128
KEGG pathway hpyd00410
Class: Metabolism > Metabolism of other amino acids
